bin26_SPAdes_re-assembly_contigs.fa_assembly.RAST.mdl (vicru93/Community-scale-metabolic-modelling-in-AD): Pentose and glucuronate interconversions
Organism: an organism or community that the file does not name
16 reactions and 27 genes.
The model file names no subsystems; reactions are grouped by the subsystem or pathway that their identifiers have in BiGG, VMH, KEGG or MetaCyc, so a group may be only a fragment of its pathway.

reaction | equation | compartment | EC | gene rule | PMID
ATP:D-ribulose 5-phosphotransferase | ATP + D-Ribulose => ADP + H+ + D-Ribulose5-phosphate | cytosol | 2.7.1.47, 2.7.1.16 | bin26_SPAdes_re-assembly_contigs.fa_assembly.RAST.CDS.68_mRNA and bin26_SPAdes_re-assembly_contigs.fa_assembly.RAST.CDS.68 | -
D-xylose aldose-ketose-isomerase | Xylose <=> D-Lyxulose | cytosol | 5.3.1.5 | bin26_SPAdes_re-assembly_contigs.fa_assembly.RAST.CDS.893 and bin26_SPAdes_re-assembly_contigs.fa_assembly.RAST.CDS.1547 | -
ATP:D-xylulose 5-phosphotransferase | ATP + D-Lyxulose => ADP + H+ + D-Xylulose5-phosphate | cytosol | 2.7.1.17 | bin26_SPAdes_re-assembly_contigs.fa_assembly.RAST.CDS.1036_mRNA and bin26_SPAdes_re-assembly_contigs.fa_assembly.RAST.CDS.1548 and bin26_SPAdes_re-assembly_contigs.fa_assembly.RAST.CDS.1036 and bin26_SPAdes_re-assembly_contigs.fa_assembly.RAST.CDS.1548_mRNA | -
L-ribulose-5-phosphate 4-epimerase | L-ribulose-5-phosphate <=> D-Xylulose5-phosphate | cytosol | 5.1.3.4 | bin26_SPAdes_re-assembly_contigs.fa_assembly.RAST.CDS.2090_mRNA and bin26_SPAdes_re-assembly_contigs.fa_assembly.RAST.CDS.2090 | -
UTP:alpha-D-glucose-1-phosphate uridylyltransferase | UTP + Glucose-1-phosphate => PPi + UDP-glucose | cytosol | 2.7.7.9 | bin26_SPAdes_re-assembly_contigs.fa_assembly.RAST.CDS.1771 and bin26_SPAdes_re-assembly_contigs.fa_assembly.RAST.CDS.1771_mRNA | -
UDP-glucose:NAD+ 6-oxidoreductase | H2O + 2 NAD + UDP-glucose <=> 2 NADH + 3 H+ + UDPglucuronate | cytosol | 1.1.1.22 | bin26_SPAdes_re-assembly_contigs.fa_assembly.RAST.CDS.2003_mRNA and bin26_SPAdes_re-assembly_contigs.fa_assembly.RAST.CDS.2003 | -
D-Galacturonate aldose-ketose-isomerase | D-Galacturonate <=> D-Tagaturonate | cytosol | 5.3.1.12 | bin26_SPAdes_re-assembly_contigs.fa_assembly.RAST.CDS.574 and bin26_SPAdes_re-assembly_contigs.fa_assembly.RAST.CDS.574_mRNA | -
D-Altronate:NAD+ 3-oxidoreductase | NAD + D-Altronate <=> NADH + H+ + D-Tagaturonate | cytosol | 1.1.1.58 | bin26_SPAdes_re-assembly_contigs.fa_assembly.RAST.CDS.1250 and bin26_SPAdes_re-assembly_contigs.fa_assembly.RAST.CDS.1250_mRNA | -
D-Galacturonate aldose-ketose-isomerase | galacturonate <=> D-Tagaturonate | cytosol | 5.3.1.12 | bin26_SPAdes_re-assembly_contigs.fa_assembly.RAST.CDS.574 and bin26_SPAdes_re-assembly_contigs.fa_assembly.RAST.CDS.574_mRNA | -
D-altronate hydro-lyase (2-dehydro-3-deoxy-D-gluconate-forming) | D-Altronate => H2O + 2-keto-3-deoxygluconate | cytosol | 4.2.1.7 | bin26_SPAdes_re-assembly_contigs.fa_assembly.RAST.CDS.2115_mRNA and bin26_SPAdes_re-assembly_contigs.fa_assembly.RAST.CDS.2115 | -
D-Mannonate:NAD+ 5-oxidoreductase | NAD + D-Mannonate <=> NADH + H+ + D-Fructuronate | cytosol | 1.1.1.57 | bin26_SPAdes_re-assembly_contigs.fa_assembly.RAST.CDS.1171_mRNA and bin26_SPAdes_re-assembly_contigs.fa_assembly.RAST.CDS.1171 | -
D-glucuronate aldose-ketose-isomerase | Glucuronate <=> D-Fructuronate | cytosol | 5.3.1.12 | bin26_SPAdes_re-assembly_contigs.fa_assembly.RAST.CDS.574 and bin26_SPAdes_re-assembly_contigs.fa_assembly.RAST.CDS.574_mRNA | -
L-Arabitol:NADP+ 1-oxidoreductase | NADP + L-Lyxitol <=> NADPH + H+ + L-Arabinose | cytosol | 1.1.1.21 | bin26_SPAdes_re-assembly_contigs.fa_assembly.RAST.CDS.190_mRNA and bin26_SPAdes_re-assembly_contigs.fa_assembly.RAST.CDS.190 | -
L-Arabinose aldose-ketose-isomerase | L-Arabinose <=> L-Ribulose | cytosol | 5.3.1.4 | bin26_SPAdes_re-assembly_contigs.fa_assembly.RAST.CDS.2091_mRNA and bin26_SPAdes_re-assembly_contigs.fa_assembly.RAST.CDS.2091 | -
ATP:L-ribulose 5-phosphotransferase | ATP + L-Ribulose => ADP + H+ + L-ribulose-5-phosphate | cytosol | 2.7.1.16 | bin26_SPAdes_re-assembly_contigs.fa_assembly.RAST.CDS.68_mRNA and bin26_SPAdes_re-assembly_contigs.fa_assembly.RAST.CDS.68 | -
L-lyxose aldose-ketose-isomerase | L-Lyxulose <=> L-Lyxose | cytosol | 5.3.1.- | bin26_SPAdes_re-assembly_contigs.fa_assembly.RAST.CDS.1736 | -